One subsystem of YK0002 (franciscozorrilla/melanie_screen_GEMs), a genome-scale metabolic model of an organism or community that the file does not name: 3 reactions and 2 genes.
The model file names no subsystems; reactions are grouped by the subsystem or pathway that their identifiers have in BiGG, VMH, KEGG or MetaCyc, so a group may be only a fragment of its pathway.

1. Glycerate kinase, EC 2.7.1.31
   ATP + (R)-Glycerate → 3-Phospho-D-glycerate + ADP + H+  (cytosol)
   Genes: NZ_CP030105_1_2336

2. Glycolate dehydrogenase (NAD), EC 1.1.1.79
   Glyoxylate + H+ + NADH → Glycolate + NAD+  (cytosol)
   Genes: NZ_CP030105_1_1947

3. Glycolate dehydrogenase (NADP), EC 1.1.1.79
   Glyoxylate + H+ + NADPH → Glycolate + NADP+  (cytosol)
   Genes: NZ_CP030105_1_1947

Genes: NZ_CP030105_1_2336, NZ_CP030105_1_1947

Subsystem: Glyoxylate Metabolism